A KEGG organism pathway
Organism: Sinorhizobium meliloti 2011 (Prokaryotes > Bacteria > Alphaproteobacteria > Sinorhizobium)
Genes are placed on KEGG's reference pathway by orthology. The organism may not use every step.

Reaction sequence 1
1) Uroporphyrinogen III => Precorrin 2. 2 S-Adenosyl-L-methionine + Uroporphyrinogen III <=> 2 S-Adenosyl-L-homocysteine + Precorrin 2 (R03194, EC 2.1.1.107). Catalysed by uroporphyrin-III C-methyltransferase / precorrin-2 dehydrogenase / sirohydrochlorin ferrochelatase: SM2011_b20987, cysG (SM2011_c01053); uroporphyrin-III C-methyltransferase: cobA (SM2011_c04284).
2) Precorrin 2 => Precorrin 3A. S-Adenosyl-L-methionine + Precorrin 2 <=> S-Adenosyl-L-homocysteine + Precorrin 3A + H+ (R03948, EC 2.1.1.130). Catalysed by precorrin-2/cobalt-factor-2 C20-methyltransferase: cobI (SM2011_c03191).
3) Precorrin 3A => Precorrin 3B. Precorrin 3A + Oxygen + NADH + H+ <=> Precorrin 3B + NAD+ + H2O (R05217, EC 1.14.13.83). Catalysed by precorrin-3B synthase: cobG (SM2011_c03193).
4) Precorrin 3B => Precorrin 4. S-Adenosyl-L-methionine + Precorrin 3B <=> S-Adenosyl-L-homocysteine + Precorrin 4 (R05180, EC 2.1.1.131). Catalysed by precorrin-3B C17-methyltransferase / cobalt-factor III methyltransferase: cobJ (SM2011_c03190).
5) Precorrin 4 => Precorrin 5. S-Adenosyl-L-methionine + Precorrin 4 <=> S-Adenosyl-L-homocysteine + Precorrin 5 (R05181, EC 2.1.1.133). Catalysed by precorrin-4/cobalt-precorrin-4 C11-methyltransferase: cobM (SM2011_c03187).
6) Precorrin 5 => Precorrin 6X. Precorrin 6X + Acetate + S-Adenosyl-L-homocysteine <=> Precorrin 5 + S-Adenosyl-L-methionine + H2O (R05219, EC 2.1.1.152). Catalysed by precorrin-6A synthase: cobF (SM2011_c03194).
7) Precorrin 6X => Precorrin 6Y. Precorrin 6Y + NADP+ <=> Precorrin 6X + NADPH + H+ (R05150, EC 1.3.1.54). Catalysed by precorrin-6A/cobalt-precorrin-6A reductase: cobK (SM2011_c03189).
8) Precorrin 6Y => Precorrin 8X. 2 S-Adenosyl-L-methionine + Precorrin 6Y <=> 2 S-Adenosyl-L-homocysteine + Precorrin 8X + CO2 (R05149, EC 2.1.1.132). Catalysed by precorrin-6B C5,15-methyltransferase / cobalt-precorrin-6B C5,C15-methyltransferase: cobL (SM2011_c03188).
9) Precorrin 8X <=> Hydrogenobyrinate (R05177, EC 5.4.99.61). Catalysed by precorrin-8X/cobalt-precorrin-8 methylmutase: cobH (SM2011_c03192).
10) Hydrogenobyrinate => Hydrogenobyrinate a,c diamide. Hydrogenobyrinate + 2 L-Glutamine + 2 ATP + 2 H2O <=> Hydrogenobyrinate a,c diamide + 2 Orthophosphate + 2 L-Glutamate + 2 ADP (R05224, EC 6.3.5.9). Catalysed by cobyrinic acid a,c-diamide synthase: cobB (SM2011_c04282).
11) Hydrogenobyrinate a,c diamide => Cob(II)yrinate a,c diamide. Hydrogenobyrinate a,c diamide + Cobalt ion + ATP + H2O <=> Cob(II)yrinate a,c diamide + Orthophosphate + ADP + H+ (R05227, EC 6.6.1.2). Catalysed by cobaltochelatase CobN: cobN (SM2011_c04303); cobaltochelatase CobS: SM2011_c00700; cobaltochelatase CobT: cobT (SM2011_c00701).

Reaction sequence 2 (genes listed for only part of it)
1) Uroporphyrinogen III => Precorrin 2. Reaction R03194 (SM2011_b20987, cysG, cobA), as in step 1 of reaction sequence 1.
2) Precorrin 2 => Sirohydrochlorin. Precorrin 2 + NAD+ <=> Sirohydrochlorin + NADH + H+ (R03947, EC 1.3.1.76). Catalysed by uroporphyrin-III C-methyltransferase / precorrin-2 dehydrogenase / sirohydrochlorin ferrochelatase: SM2011_b20987, cysG.
3) Sirohydrochlorin => Cobalt-sirohydrochlorin. Reaction R05807. No gene is listed for this step.
4) Cobalt-sirohydrochlorin => Cobalt-factor III. Cobalt-sirohydrochlorin + S-Adenosyl-L-methionine <=> Cobalt-factor III + S-Adenosyl-L-homocysteine (R05808, EC 2.1.1.151). Catalysed by precorrin-2/cobalt-factor-2 C20-methyltransferase: cobI.
5) Cobalt-factor III => Cobalt-precorrin 4. S-Adenosyl-L-methionine + Cobalt-factor III + Reduced acceptor <=> S-Adenosyl-L-homocysteine + Cobalt-precorrin 4 + Acceptor (R11580, EC 2.1.1.272). Catalysed by precorrin-3B C17-methyltransferase / cobalt-factor III methyltransferase: cobJ.
6) Cobalt-precorrin 4 => Cobalt-precorrin 5A. Cobalt-precorrin 4 + S-Adenosyl-L-methionine <=> Cobalt-precorrin 5A + S-Adenosyl-L-homocysteine (R05810, EC 2.1.1.271). Catalysed by precorrin-4/cobalt-precorrin-4 C11-methyltransferase: cobM.
7) Cobalt-precorrin 5A => Cobalt-precorrin 5B. Cobalt-precorrin 5A + H2O <=> Cobalt-precorrin 5B + Acetaldehyde (R07772, EC 3.7.1.12). Catalysed by cobalt-precorrin 5A hydrolase: cobE (SM2011_c04285).
8) Cobalt-precorrin 5B => Cobalt-precorrin 6. Reaction R07773. No gene is listed for this step.
9) Cobalt-precorrin 6 => Cobalt-dihydro-precorrin 6. Cobalt-precorrin 6 + NADH + H+ <=> Cobalt-dihydro-precorrin 6 + NAD+ (R05812, EC 1.3.1.106). Catalysed by precorrin-6A/cobalt-precorrin-6A reductase: cobK.
10) Cobalt-dihydro-precorrin 6 => Cobalt-precorrin 7. Cobalt-dihydro-precorrin 6 + S-Adenosyl-L-methionine <=> Cobalt-precorrin 7 + S-Adenosyl-L-homocysteine + CO2 (R07774, EC 2.1.1.196). Catalysed by precorrin-6B C5,15-methyltransferase / cobalt-precorrin-6B C5,C15-methyltransferase: cobL.
11) Cobalt-precorrin 7 => Cobalt-precorrin 8. Cobalt-precorrin 7 + S-Adenosyl-L-methionine <=> Cobalt-precorrin 8 + S-Adenosyl-L-homocysteine (R07775, EC 2.1.1.289). Catalysed by precorrin-6B C5,15-methyltransferase / cobalt-precorrin-6B C5,C15-methyltransferase: cobL.
12) Cobalt-precorrin 8 <=> Cobyrinate (R05814, EC 5.4.99.60). Catalysed by precorrin-8X/cobalt-precorrin-8 methylmutase: cobH.
13) Cobyrinate => Cob(II)yrinate a,c diamide. Cobyrinate + 2 L-Glutamine + 2 ATP + 2 H2O <=> Cob(II)yrinate a,c diamide + 2 L-Glutamate + 2 ADP + 2 Orthophosphate (R05815, EC 6.3.5.11). Catalysed by cobyrinic acid a,c-diamide synthase: cobB.

Reaction sequence 3 (genes listed for only part of it)
1) L-Glutamate => L-Glutamyl-tRNA(Glu). tRNA(Glu) + L-Glutamate + ATP <=> L-Glutamyl-tRNA(Glu) + Diphosphate + AMP (R05578, EC 6.1.1.17). Catalysed by glutamyl-tRNA synthetase: gltX (SM2011_c03172).
2) L-Glutamyl-tRNA(Glu) => (S)-4-Amino-5-oxopentanoate. Reaction R04109. No gene is listed for this step.
3) (S)-4-Amino-5-oxopentanoate => 5-Aminolevulinate. 5-Aminolevulinate <=> (S)-4-Amino-5-oxopentanoate (R02272, EC 5.4.3.8). Catalysed by glutamate-1-semialdehyde 2,1-aminomutase: SM2011_a0956.
4) 5-Aminolevulinate => Porphobilinogen. 2 5-Aminolevulinate <=> Porphobilinogen + 2 H2O (R00036, EC 4.2.1.24). Catalysed by porphobilinogen synthase: hemB (SM2011_c01766).
5) Porphobilinogen => Hydroxymethylbilane. 4 Porphobilinogen + H2O <=> Hydroxymethylbilane + 4 Ammonia (R00084, EC 2.5.1.61). Catalysed by hydroxymethylbilane synthase: hemC (SM2011_c03231).
6) Hydroxymethylbilane => Uroporphyrinogen III. Hydroxymethylbilane <=> Uroporphyrinogen III + H2O (R03165, EC 4.2.1.75). Catalysed by uroporphyrinogen-III synthase: hemD (SM2011_c03232).
7) Uroporphyrinogen III => Coproporphyrinogen III. Uroporphyrinogen III <=> Coproporphyrinogen III + 4 CO2 (R03197, EC 4.1.1.37). Catalysed by uroporphyrinogen decarboxylase: hemE (SM2011_c02794).
8) Coproporphyrinogen III => Protoporphyrinogen IX. Coproporphyrinogen III + Oxygen <=> Protoporphyrinogen IX + 2 CO2 + 2 H2O (R03220, EC 1.3.3.3). Catalysed by coproporphyrinogen III oxidase: hemF (SM2011_c00180). Alternatively: Coproporphyrinogen III + 2 S-Adenosyl-L-methionine <=> Protoporphyrinogen IX + 2 CO2 + 2 L-Methionine + 2 5'-Deoxyadenosine (R06895, EC 1.3.98.3). Catalysed by oxygen-independent coproporphyrinogen III oxidase: hemN (SM2011_a1266).
9) Protoporphyrinogen IX => Protoporphyrin. Protoporphyrinogen IX + 3 Acceptor <=> Protoporphyrin + 3 Reduced acceptor (R12605, EC 1.3.99.-). Catalysed by protoporphyrinogen IX oxidase: SM2011_c02795.
10) Protoporphyrin => Heme. Protoporphyrin + Fe2+ <=> Heme + 2 H+ (R00310, EC 4.98.1.1). Catalysed by protoporphyrin/coproporphyrin ferrochelatase: hemH (SM2011_c04019).

Reaction sequence 4 (genes listed for only part of it)
1) Cob(II)yrinate a,c diamide => Adenosyl cobyrinate a,c diamide. 2 ATP + 2 Cob(II)yrinate a,c diamide + [Reduced NADPH---hemoprotein reductase] <=> 2 Triphosphate + 2 Adenosyl cobyrinate a,c diamide + [Oxidized NADPH---hemoprotein reductase] (R12184, EC 2.5.1.17). Catalysed by cob(I)alamin adenosyltransferase: SM2011_c00731; cob(I)alamin adenosyltransferase: cobO (SM2011_c04302).
2) Adenosyl cobyrinate a,c diamide => Adenosyl cobyrinate hexaamide. Adenosyl cobyrinate a,c diamide + 4 L-Glutamine + 4 ATP + 4 H2O <=> Adenosyl cobyrinate hexaamide + 4 L-Glutamate + 4 Orthophosphate + 4 ADP (R05225, EC 6.3.5.10). Catalysed by adenosylcobyric acid synthase: cobQ (SM2011_c04309).
3) Adenosyl cobyrinate hexaamide => Adenosyl cobinamide. ATP + Adenosyl cobyrinate hexaamide + (R)-1-Aminopropan-2-ol <=> ADP + Orthophosphate + Adenosyl cobinamide (R07302, EC 6.3.1.10). Catalysed by cobalamin biosynthesis protein CobC: cobC (SM2011_c04281); adenosylcobinamide-phosphate synthase: cobD (SM2011_c04279).
4) Adenosyl cobinamide => Adenosyl cobinamide phosphate. Adenosyl cobinamide + ATP <=> Adenosyl cobinamide phosphate + ADP (R05221, EC 2.7.1.156). Catalysed by adenosylcobinamide kinase / adenosylcobinamide-phosphate guanylyltransferase: cobP (SM2011_c04305). Alternatively: Adenosyl cobinamide + GTP <=> Adenosyl cobinamide phosphate + GDP (R06558, EC 2.7.1.156). Catalysed by adenosylcobinamide kinase / adenosylcobinamide-phosphate guanylyltransferase: cobP.
* Alternative to steps 3-4: Adenosyl cobyrinate hexaamide => Adenosyl cobinamide phosphate. Adenosyl cobyrinate hexaamide + D-1-Aminopropan-2-ol O-phosphate + ATP <=> Adenosyl cobinamide phosphate + ADP + Orthophosphate (R06529, EC 6.3.1.10). Catalysed by cobalamin biosynthesis protein CobC: cobC; adenosylcobinamide-phosphate synthase: cobD.
5) Adenosyl cobinamide phosphate => Adenosine-GDP-cobinamide. Adenosyl cobinamide phosphate + GTP <=> Adenosine-GDP-cobinamide + Diphosphate (R05222, EC 2.7.7.62). Catalysed by adenosylcobinamide kinase / adenosylcobinamide-phosphate guanylyltransferase: cobP.
6) New starting compound: Dimethylbenzimidazole => N1-(5-Phospho-alpha-D-ribosyl)-5,6-dimethylbenzimidazole. Nicotinate D-ribonucleotide + Dimethylbenzimidazole <=> Nicotinate + N1-(5-Phospho-alpha-D-ribosyl)-5,6-dimethylbenzimidazole + H+ (R04148, EC 2.4.2.21). Catalysed by nicotinate-nucleotide--dimethylbenzimidazole phosphoribosyltransferase: cobU (SM2011_c04214).
7) N1-(5-Phospho-alpha-D-ribosyl)-5,6-dimethylbenzimidazole => alpha-Ribazole. Reaction R04594. No gene is listed for this step.
8) Adenosine-GDP-cobinamide + alpha-Ribazole => Cobamide coenzyme. Cobamide coenzyme + GMP <=> Adenosine-GDP-cobinamide + alpha-Ribazole (R05223, EC 2.7.8.26). Catalysed by adenosylcobinamide-GDP ribazoletransferase: cobS (SM2011_c04215).

Further reactions
* Coproporphyrin III => Fe-coproporphyrin III. Fe-coproporphyrin III + 2 H+ <=> Coproporphyrin III + Fe2+ (R11329, EC 4.99.1.9). Catalysed by protoporphyrin/coproporphyrin ferrochelatase: hemH.
* Glycine => 5-Aminolevulinate. Succinyl-CoA + Glycine <=> 5-Aminolevulinate + CoA + CO2 (R00830, EC 2.3.1.37). Catalysed by 5-aminolevulinate synthase: hemA (SM2011_c03104).
* Sirohydrochlorin => Siroheme. Siroheme + 2 H+ <=> Fe2+ + Sirohydrochlorin (R02864, EC 4.99.1.4). Catalysed by uroporphyrin-III C-methyltransferase / precorrin-2 dehydrogenase / sirohydrochlorin ferrochelatase: SM2011_b20987, cysG.
* Cob(II)yrinate a,c diamide => Cob(I)yrinate a,c diamide. 2 Cob(II)yrinate a,c diamide + Reduced FMN <=> 2 Cob(I)yrinate a,c diamide + FMN + 2 H+ (R05218, EC 1.16.8.-). Catalysed by cob(II)yrinic acid a,c-diamide reductase: SM2011_c00514.
* Cob(I)yrinate a,c diamide => Adenosyl cobyrinate a,c diamide. Cob(I)yrinate a,c diamide + ATP <=> Adenosyl cobyrinate a,c diamide + Triphosphate (R05220, EC 2.5.1.17). Catalysed by cob(I)alamin adenosyltransferase: SM2011_c00731; cob(I)alamin adenosyltransferase: cobO.
* Uroporphyrinogen I => Coproporphyrinogen I. Uroporphyrinogen I <=> Coproporphyrinogen I + 4 CO2 (R04972, EC 4.1.1.37). Catalysed by uroporphyrinogen decarboxylase: hemE.
* Fe2+ => Fe3+. Oxygen + 4 Fe2+ + 4 H+ <=> 4 Fe3+ + 2 H2O (R00078, EC 1.16.3.1). Catalysed by bacterioferritin: bfr (SM2011_c03786).
* Heme => Heme O. Heme + H2O + trans,trans-Farnesyl diphosphate <=> Heme O + Diphosphate (R07411, EC 2.5.1.141). Catalysed by heme o synthase: ctaB (SM2011_c00450).
* Heme O => Heme A. Heme O + H2O + 2 Acceptor <=> Heme A + 2 Reduced acceptor (R07412, EC 1.17.99.9). Catalysed by heme a synthase: ctaA (SM2011_c01800).
* Heme => Biliverdin-IX-delta + Fe2+. Heme + 3 Reduced acceptor + 3 Oxygen <=> Biliverdin-IX-delta + CO + Fe2+ + 3 Acceptor + 3 H2O (R11816, EC 1.14.99.58). Catalysed by heme oxygenase (biliverdin-IX-beta and delta-forming): SM2011_c04457.
* Heme => Biliverdin-IX-beta + Fe2+. Heme + 3 Reduced acceptor + 3 Oxygen <=> Biliverdin-IX-beta + CO + Fe2+ + 3 Acceptor + 3 H2O (R11817, EC 1.14.99.58). Catalysed by heme oxygenase (biliverdin-IX-beta and delta-forming): SM2011_c04457.
* Cob(I)alamin => Cobamide coenzyme. ATP + Cob(I)alamin <=> Triphosphate + Cobamide coenzyme (R01492, EC 2.5.1.17). Catalysed by cob(I)alamin adenosyltransferase: SM2011_c00731; cob(I)alamin adenosyltransferase: cobO.
* Cobinamide => Adenosyl cobinamide. ATP + Cobinamide <=> Triphosphate + Adenosyl cobinamide (R07268, EC 2.5.1.17). Catalysed by cob(I)alamin adenosyltransferase: SM2011_c00731; cob(I)alamin adenosyltransferase: cobO.

Compounds on the reference map, across all species
L-Glutamate; Heme; Glycine; L-Threonine; Cobamide coenzyme; 5-Aminolevulinate; Bilirubin; Biliverdin; Cytochrome c; Cob(II)alamin; Siroheme; Cob(I)alamin; Porphobilinogen; Aquacob(III)alamin; Hydroxymethylbilane; Uroporphyrinogen III; Protoporphyrinogen IX; Hemoglobin; Chlorophyllide; Protoporphyrin; Precorrin 2; Uroporphyrin III; 4,5-Dioxopentanoate; Cyanocobalamin; Protochlorophyllide; L-Glutamyl-tRNA(Glu); Transferrin[Fe(II)]2; Dimethylbenzimidazole; Transferrin[Fe(III)]2; (R)-1-Aminopropan-2-ol; Coproporphyrinogen III; Aminoimidazole ribotide; Magnesium protoporphyrin; (S)-4-Amino-5-oxopentanoate; D-1-Aminopropan-2-ol O-phosphate; Magnesium protoporphyrin monomethyl ester; N1-(5-Phospho-alpha-D-ribosyl)-5,6-dimethylbenzimidazole; Chlorophyll a; Chlorophyll b; Uroporphyrinogen I; Uroporphyrin I; Coproporphyrinogen I; Coproporphyrin I; Coproporphyrin III; Precorrin 3A; Cobyrinate; Cobinamide; alpha-Ribazole; Coenzyme F430; Sirohydrochlorin; Apoferritin; Apotransferrin; Oxyhemoglobin; Myoglobin; Cytochrome a; Catalase; Peroxidase; (3Z)-Phycocyanobilin; Bilirubin beta-diglucuronide; L-Urobilinogen; I-Urobilinogen; D-Urobilinogen; L-Urobilin; Urobilin; D-Urobilin; Pheophytin a; Bacteriopheophytin; (3Z)-Phycoerythrobilin; (3Z)-Phytochromobilin; Precorrin 6Y; Precorrin 6X; Hydrogenobyrinate; Precorrin 3B; Precorrin 4; Precorrin 8X; Precorrin 5; Hydrogenobyrinate a,c diamide; Cob(II)yrinate a,c diamide; Cob(I)yrinate a,c diamide; Adenosyl cobyrinate a,c diamide; Adenosyl cobyrinate hexaamide; Adenosyl cobinamide; Adenosyl cobinamide phosphate; Adenosine-GDP-cobinamide; Bacteriochlorophyll a; Bacteriochlorophyll b; Cobalt-sirohydrochlorin; Cobalt-precorrin 4; Cobalt-precorrin 6; Cobalt-dihydro-precorrin 6; Cobalt-precorrin 8; 15,16-Dihydrobiliverdin; 13(1)-Hydroxy-magnesium-protoporphyrin IX 13-monomethyl ester; 13(1)-Oxo-magnesium-protoporphyrin IX 13-monomethyl ester; Divinylprotochlorophyllide; Divinyl chlorophyllide a; Divinylchlorophyll a; Zn-Bacteriochlorophyll a; L-Threonine O-3-phosphate; Fe2+; Fe3+; Heme A; Heme O; Cobalt-precorrin 5A; Cobalt-precorrin 5B; Cobalt-precorrin 7; 7(1)-Hydroxychlorophyllide a; Chlorophyllide b; Cobalt-factor III; Pheophorbide a; Red chlorophyll catabolite; Pyropheophorbide a; Primary fluorescent chlorophyll catabolite; 7(1)-Hydroxychlorophyll a; 3-Vinylbacteriochlorophyllide a; 3-Hydroxyethylbacteriochlorophyllide a; 3-Hydroxyethylchlorophyllide a; Bacteriochlorophyllide a; Bacteriochlorophyllide b; 8-Ethyl-12-methyl-3-vinylbacteriochlorophyllide d; Bacteriochlorophyllide d; Bacteriochlorophyllide c; Bacteriochlorophyll d; Bacteriochlorophyll c; Ferritin; 5-Oxo-delta-bilirubin; Geranylgeranyl bacteriochlorophyllide a; Fe-coproporphyrin III; 8,12-Diethyl-3-vinylbacteriochlorophyllide d; 12-Ethyl-8-propyl-3-vinylbacteriochlorophyllide d; 12-Ethyl-8-isobutyl-3-vinylbacteriochlorophyllide d; 8-Ethyl-12-methylbacteriochlorophyllide d; 8,12-Diethylbacteriochlorophyllide d; 12-Ethyl-8-propylbacteriochlorophyllide d; 12-Ethyl-8-isobutylbacteriochlorophyllide d; Geranylgeranyl bacteriochlorophyllide b; Nickel-sirohydrochlorin; Nickel-sirohydrochlorin a,c-diamide; 15,17(3)-Seco-F430-17(3)-acid; Bacteriochlorophyllide e; Biliverdin-IX-delta; Biliverdin-IX-beta; 5-Hydroxybenzimidazole; 12,18-Didecarboxysiroheme; Dihydro-heme d1; Heme d1; 5-Methoxybenzimidazole; 5-Methoxy-6-methylbenzimidazole

The pathway described above: Porphyrin metabolism - Sinorhizobium meliloti 2011
KEGG pathway smel00860
Class: Metabolism > Metabolism of cofactors and vitamins

Porphyrins are a group of chemical compounds with the backbone ring structure consisting of four linked pyrrole units. Metal complexes of porphyrins, as well as those of corrinoids with the one-carbon shorter ring structure, play important biological roles. They include iron-containing heme, magnesium-containing chlorophyll, nickel-containing coenzyme F430 and cobalt-containing cobamide (such as vitamin B12 coenzyme) as shown in this map.

Modules complete in this genome
* Cobalamin biosynthesis, aerobic, uroporphyrinogen III => precorrin 2 => cobyrinate a,c-diamide (M00925)

Related pathways
* Purine metabolism; Alanine, aspartate and glutamate metabolism; Glycine, serine and threonine metabolism; Riboflavin metabolism
